rk_C_griseus (natJimenez/eukaryo_methods): Citrate cycle (TCA cycle)
Organism: an organism or community that the file does not name
16 reactions and 28 genes.
The model file names no subsystems; reactions are grouped by the subsystem or pathway that their identifiers have in BiGG, VMH, KEGG or MetaCyc, so a group may be only a fragment of its pathway.

1. (S)-malate:NAD+ oxidoreductase, EC 1.1.1.37, 1.1.1.299
   NAD+ + (S)-Malate ⇌ NADH + Oxaloacetate + H+  (system)
   Genes: EGW00358.1 or EGW01835.1
   Rhea 21435; KEGG R00342
   Note: Included by getKEGGModelForOrganism (using HMMs)

2. Pyruvate:carbon-dioxide ligase (ADP-forming), EC 6.4.1.1
   ATP + Pyruvate + HCO3- ⇌ ADP + Orthophosphate + Oxaloacetate  (system)
   Genes: EGW06380.1
   Rhea 20847; KEGG R00344
   Note: Included by getKEGGModelForOrganism (using HMMs)

3. acetyl-CoA:oxaloacetate C-acetyltransferase (thioester-hydrolysing), EC 2.3.3.1, 2.3.3.3, 2.3.3.16
   CoA + Citrate ⇌ H2O + Acetyl-CoA + Oxaloacetate  (system)
   Genes: EGW12503.1 or EGV96693.1
   Rhea 16848; KEGG R00351
   Note: Included by getKEGGModelForOrganism (using HMMs)

4. acetyl-CoA:oxaloacetate C-acetyltransferase [(pro-S)-carboxymethyl-forming, ADP-phosphorylating], EC 2.3.3.8
   ATP + CoA + Citrate ⇌ ADP + Orthophosphate + Acetyl-CoA + Oxaloacetate  (system)
   Genes: EGW08028.1 or EGW08586.1 or EGW08585.1
   Rhea 21163; KEGG R00352
   Note: Included by getKEGGModelForOrganism (using HMMs)

5. Succinate:CoA ligase (GDP-forming), EC 6.2.1.4
   CoA + Succinate + GTP ⇌ Orthophosphate + GDP + Succinyl-CoA  (system)
   Genes: EGV93208.1 or EGV97739.1 or EGV97135.1
   Rhea 22123; KEGG R00432
   Note: Included by getKEGGModelForOrganism (using HMMs)

6. Succinate:CoA ligase (IDP-forming), EC 6.2.1.4
   CoA + Succinate + ITP ⇌ Orthophosphate + Succinyl-CoA + IDP  (system)
   Genes: EGV93208.1 or EGV97739.1 or EGV97135.1
   KEGG R00727
   Note: Included by getKEGGModelForOrganism (using HMMs)

7. succinyl-CoA:enzyme N6-(dihydrolipoyl)lysine S-succinyltransferase, EC 2.3.1.61
   Succinyl-CoA + Enzyme N6-(dihydrolipoyl)lysine ⇌ CoA + [Dihydrolipoyllysine-residue succinyltransferase] S-succinyldihydrolipoyllysine  (system)
   Genes: EGW02787.1 or EGW03280.1
   Rhea 15216; KEGG R02570
   Note: Included by getKEGGModelForOrganism (using HMMs)

8. isocitrate:NAD+ oxidoreductase (decarboxylating), EC 1.1.1.41, 1.1.1.286
   NAD+ + Isocitrate ⇌ NADH + CO2 + 2-Oxoglutarate + H+  (system)
   Genes: EGV92096.1 or EGV92442.1 or EGW03747.1 or EGW14347.1
   Rhea 23635; KEGG R00709
   Note: Included by getKEGGModelForOrganism (using HMMs)

9. oxalosuccinate carboxy-lyase (2-oxoglutarate-forming), EC 1.1.1.42
   Oxalosuccinate ⇌ CO2 + 2-Oxoglutarate  (system)
   Genes: EGW13536.1 or EGW14091.1 or EGW05396.1
   Rhea 19384; KEGG R00268
   Note: Included by getKEGGModelForOrganism (using HMMs)

10. MNXR105310, EC 1.2.4.2
   2-Oxoglutarate + Thiamin diphosphate → CO2 + 3-Carboxy-1-hydroxypropyl-ThPP  (system)
   Genes: EGW08634.1
   KEGG R00621
   Note: Included by getKEGGModelForOrganism (using HMMs)

11. MNXR108089, EC 1.2.4.2
   3-Carboxy-1-hydroxypropyl-ThPP + Enzyme N6-(lipoyl)lysine → Thiamin diphosphate + [Dihydrolipoyllysine-residue succinyltransferase] S-succinyldihydrolipoyllysine  (system)
   Genes: EGW08634.1
   KEGG R03316
   Note: Included by getKEGGModelForOrganism (using HMMs)

12. (S)-malate hydro-lyase (fumarate-forming), EC 4.2.1.2
   (S)-Malate ⇌ H2O + Fumarate  (system)
   Genes: EGW05762.1
   Rhea 12463; KEGG R01082
   Note: Included by getKEGGModelForOrganism (using HMMs)

13. succinate:quinone oxidoreductase, EC 1.3.5.1
   Succinate + Quinone ⇌ Fumarate + Hydroquinone (C15603)  (system)
   Genes: EGW09041.1 or EGW14172.1 or EGW08569.1
   Rhea 13716 40526; KEGG R02164
   Note: Included by getKEGGModelForOrganism (using HMMs)

14. citrate hydro-lyase (cis-aconitate-forming), EC 4.2.1.3
   Citrate ⇌ H2O + cis-Aconitate  (system)
   Genes: EGV97063.1 or EGW13953.1 or EGW09659.1
   Rhea 10231; KEGG R01325
   Note: Included by getKEGGModelForOrganism (using HMMs)

15. isocitrate hydro-lyase (cis-aconitate-forming), EC 4.2.1.3
   Isocitrate ⇌ H2O + cis-Aconitate  (system)
   Genes: EGV97063.1 or EGW13953.1 or EGW09659.1
   Rhea 22147; KEGG R01900
   Note: Included by getKEGGModelForOrganism (using HMMs)

16. Isocitrate:NADP+ oxidoreductase, EC 1.1.1.42
   NADP+ + Isocitrate ⇌ NADPH + H+ + Oxalosuccinate  (system)
   Genes: EGW13536.1 or EGW14091.1 or EGW05396.1
   Rhea 25591; KEGG R01899
   Note: Included by getKEGGModelForOrganism (using HMMs)